bin1.mdl (vicru93/Community-scale-metabolic-modelling-in-AD): Glutathione metabolism
Organism: an organism or community that the file does not name
5 reactions and 7 genes.
The model file names no subsystems; reactions are grouped by the subsystem or pathway that their identifiers have in BiGG, VMH, KEGG or MetaCyc, so a group may be only a fragment of its pathway.

1. gamma-L-Glutamyl-L-cysteine:glycine ligase (ADP-forming) (rxn00351_c0), EC 6.3.2.3
   ATP + Glycine + gamma-Glutamylcysteine => ADP + Phosphate + GSH + H+  (cytosol)
   Genes: Desemzia_incerta.CDS.477

2. glutathione gamma-glutamylaminopeptidase (rxn00350_c0), EC 3.4.19.13, 2.3.2.2
   H2O + GSH <=> L-Glutamate + Cys-Gly  (cytosol)
   Genes: Desemzia_incerta.CDS.538 and Desemzia_incerta.CDS.539

3. L-Glutamate:L-cysteine gamma-ligase (ADP-forming) (rxn00646_c0), EC 6.3.2.2
   ATP + L-Glutamate + L-Cysteine => ADP + Phosphate + H+ + gamma-Glutamylcysteine  (cytosol)
   Genes: Desemzia_incerta.CDS.477

4. L-cysteinylglycine dipeptidase (rxn00650_c0), EC 3.4.13.-, 3.4.11.23, 3.4.11.1, 3.4.13.18, 3.4.11.2
   H2O + Cys-Gly <=> Glycine + L-Cysteine  (cytosol)
   Genes: Desemzia_incerta.CDS.1139_mRNA and Desemzia_incerta.CDS.1139

5. glutathione:NADP+ oxidoreductase (rxn00086_c0), EC 1.8.1.7, 1.6.4.2
   NADP + 2 GSH <=> NADPH + H+ + Oxidized glutathione  (cytosol)
   Genes: Desemzia_incerta.CDS.1743 and Desemzia_incerta.CDS.1743_mRNA

Genes: Desemzia_incerta.CDS.477, Desemzia_incerta.CDS.1139_mRNA, Desemzia_incerta.CDS.1139, Desemzia_incerta.CDS.538, Desemzia_incerta.CDS.539, Desemzia_incerta.CDS.1743, Desemzia_incerta.CDS.1743_mRNA